filtered-Reactions.tbl (DriesClose/Validation-PaRMMoSaHN): menaquinol-6 biosynthesis
Organism: an organism or community that the file does not name
3 reactions and 1 gene.

1. rxn04674 (rxn04674_c0), EC 2.1.1.163
   S-Adenosyl-L-methionine + Demethylphylloquinone => H+ + S-Adenosyl-homocysteine + Vitamin K1  (cytosol)
   Genes: HFBJIN_15395

2. S-adenosylmethione:2-demthylmenaquinole methyltransferase (menaquinone 8) (rxn08130_c0), EC 2.1.1.163
   S-Adenosyl-L-methionine + 2-Demethylmenaquinol 8 => H+ + S-Adenosyl-homocysteine + Menaquinol 8  (cytosol)
   Genes: HFBJIN_15395

3. RXN-9220 (rxn25456_c0), EC 2.1.1.163
   S-Adenosyl-L-methionine + 2-[(2E,6E,10E,14E,18E)-3,7,11,15,19,23-hexamethyltetracosa-2,6,10,14,18,22-hexaen-1-yl]naphthalene-1,4-diol => H+ + S-Adenosyl-homocysteine + Menaquinol6  (cytosol)
   Genes: HFBJIN_15395